# Cardiolipin Biosynthesis CL(16:1(9Z)/18:3(9Z,12Z,15Z)/20:0/20:5(5Z,8Z,11Z,14Z,17Z)) (SMP0084303, PW085321)

Organism: Caenorhabditis elegans
Category: Metabolite Pathway / Metabolic

## Summary
Cardiolipin (CL) is an important component of the inner mitochondrial membrane where it constitutes about 20% of the total lipid composition. It is essential for the optimal function of numerous enzymes that are involved in mitochondrial energy metabolism (Wikipedia). Cardiolipin biosynthesis occurs mainly in the mitochondria, but there also exists an alternative synthesis route for CDP-diacylglycerol that takes place in the endoplasmic reticulum. This second route may supplement this pathway. All membrane-localized enzymes are coloured dark green in the image. First, dihydroxyacetone phosphate (or glycerone phosphate) from glycolysis is used by the cytosolic enzyme glycerol-3-phosphate dehydrogenase [NAD(+)] to synthesize sn-glycerol 3-phosphate. Second, the mitochondrial outer membrane enzyme glycerol-3-phosphate acyltransferase esterifies an acyl-group to the sn-1 position of sn-glycerol 3-phosphate to form 1-acyl-sn-glycerol 3-phosphate (lysophosphatidic acid or LPA). Third, the enzyme 1-acyl-sn-glycerol-3-phosphate acyltransferase converts LPA into phosphatidic acid (PA or 1,2-diacyl-sn-glycerol 3-phosphate) by esterifying an acyl-group to the sn-2 position of the glycerol backbone. PA is then transferred to the inner mitochondrial membrane to continue cardiolipin synthesis. Fourth, magnesium-dependent phosphatidate cytidylyltransferase catalyzes the conversion of PA into CDP-diacylglycerol. Fifth, CDP-diacylglycerol--glycerol-3-phosphate 3-phosphatidyltransferase synthesizes phosphatidylglycerophosphate (PGP). Sixth, phosphatidylglycerophosphatase and protein-tyrosine phosphatase dephosphorylates PGP to form phosphatidylglycerol (PG). Last, cardiolipin synthase catalyzes the synthesis of cardiolipin by transferring a phosphatidyl group from a second CDP-diacylglycerol to PG.

## Steps
1. NADH + Dihydroxyacetone phosphate + Hydrogen Ion => NAD + Glycerol 3-phosphate; catalysed by Glycerol-3-phosphate dehydrogenase [NAD(+)], cytoplasmic (gpdh-2)
2. Palmitoleyl-CoA + Glycerol 3-phosphate => Coenzyme A + LPA(16:1(9Z)/0:0); catalysed by Probable glycerol-3-phosphate acyltransferase, mitochondrial (acl-6)
3. LPA(16:1(9Z)/0:0) + alpha-Linolenoyl-CoA => Coenzyme A + PA(16:1(9Z)/18:3(9Z,12Z,15Z)); catalysed by Putative 1-acyl-sn-glycerol-3-phosphate acyltransferase acl-1 (acl-1)
4. Transport: PA(16:1(9Z)/18:3(9Z,12Z,15Z)) [Mitochondrial Outer Membrane] => PA(16:1(9Z)/18:3(9Z,12Z,15Z)) [Mitochondrial Inner Membrane]
5. PA(16:1(9Z)/18:3(9Z,12Z,15Z)) + Cytidine triphosphate => CDP-DG(16:1(9Z)/18:3(9Z,12Z,15Z)) + Pyrophosphate; catalysed by Phosphatidate cytidylyltransferase (cdgs-1); EC 2.7.7.41
6. CDP-DG(16:1(9Z)/18:3(9Z,12Z,15Z)) + Glycerol 3-phosphate => Cytidine monophosphate + PGP(16:1(9Z)/18:3(9Z,12Z,15Z)); catalysed by CDP-diacylglycerol--glycerol-3-phosphate 3-phosphatidyltransferase (pgs-1); EC 2.7.8.5
7. Water + PGP(16:1(9Z)/18:3(9Z,12Z,15Z)) => PG(16:1(9Z)/18:3(9Z,12Z,15Z)) + Phosphate; catalysed by Uncharacterized protein (F13D11.3)
8. PG(16:1(9Z)/18:3(9Z,12Z,15Z)) + CDP-DG(20:0/20:5(5Z,8Z,11Z,14Z,17Z)) => Cytidine monophosphate + CL(16:1(9Z)/18:3(9Z,12Z,15Z)/20:0/20:5(5Z,8Z,11Z,14Z,17Z)); catalysed by Probable cardiolipin synthase (CMP-forming) (crls-1)

## Linked pathways
Glycolysis via Dihydroxyacetone phosphate

## Proteins
Probable glycerol-3-phosphate dehydrogenase 2 (gpdh-2, P34517); Probable cardiolipin synthase (CMP-forming) (crls-1, O01916); Uncharacterized protein (F13D11.3, Q19388); CDP-diacylglycerol--glycerol-3-phosphate 3-phosphatidyltransferase (pgs-1, Q9BL79); Phosphatidate cytidylyltransferase (cdgs-1, P53439); Putative 1-acyl-sn-glycerol-3-phosphate acyltransferase acl-1 (acl-1, Q93841); Probable glycerol-3-phosphate acyltransferase, mitochondrial (acl-6, Q22949)

## Metabolites
CDP-DG(16:1(9Z)/18:3(9Z,12Z,15Z)); CDP-DG(20:0/20:5(5Z,8Z,11Z,14Z,17Z)); CL(16:1(9Z)/18:3(9Z,12Z,15Z)/20:0/20:5(5Z,8Z,11Z,14Z,17Z)); Coenzyme A; Cytidine monophosphate; Cytidine triphosphate; Dihydroxyacetone phosphate; Glycerol 3-phosphate; Hydrogen Ion; LPA(16:1(9Z)/0:0); NAD; NADH; PA(16:1(9Z)/18:3(9Z,12Z,15Z)); PG(16:1(9Z)/18:3(9Z,12Z,15Z)); PGP(16:1(9Z)/18:3(9Z,12Z,15Z)); Palmitoleyl-CoA; Phosphate; Pyrophosphate; Water; alpha-Linolenoyl-CoA

## References
PMID 22409430, PMID 28978773, PMID 26121959, PMID 7906398, PMID 9851916, PMID 24449268